One subsystem of FNED7-bin-6_model_KBase_model (celawson87/reverseEcology), a genome-scale metabolic model of an organism or community that the file does not name: 3 reactions and 3 genes.
The model file names no subsystems; reactions are grouped by the subsystem or pathway that their identifiers have in BiGG, VMH, KEGG or MetaCyc, so a group may be only a fragment of its pathway.

- H2O + LacCer <=> Galactose + Glucocerebroside in the cytosol_0. beta-D-Galactosyl-1,4-beta-D-glucosylceramide galactohydrolase (EC 3.2.1.23), encoded by FNED7-bin-6.genome.CDS.1812.
- H2O + LacCer <=> beta D-Galactose + Glucocerebroside in the cytosol_0. beta-D-Galactosyl-1,4-beta-D-glucosylceramide galactohydrolase (EC 3.2.1.23), encoded by FNED7-bin-6.genome.CDS.1812.
- Neu5Ac + Cerebroside <=> H2O + GM4 in the cytosol_0. Acylneuraminyl hydrolase (EC 3.2.1.18), encoded by FNED7-bin-6.genome.CDS.2330 or FNED7-bin-6.genome.CDS.2186.

Subsystem: Sphingolipid metabolism